Glutamate metabolism in an organism or community that the file does not name
Subsystem of MYb375 (Mvgnu/glyclact), a genome-scale metabolic model of an organism or community that the file does not name. It holds 7 reactions and 8 genes.
The model file names no subsystems; reactions are grouped by the subsystem or pathway that their identifiers have in BiGG, VMH, KEGG or MetaCyc, so a group may be only a fragment of its pathway.

- L-Glutamine + H2O => L-Glutamate + Ammonium in the periplasm. Glutaminase (EC 1.4.1.13, 1.4.7.1, 3.5.1.2, 3.5.1.38, 4.3.3.6, 6.3.4.2, 6.3.5.2, 6.3.5.4, 6.3.5.5), encoded by NOEGBLFC_03586.
- ATP + L-Glutamate + Ammonium => ADP + L-Glutamine + H+ + Phosphate in the cytosol. Glutamine synthetase (EC 6.3.1.2), encoded by NOEGBLFC_02196 or NOEGBLFC_03975.
- L-Glutamine + H2O => L-Glutamate + Ammonium in the cytosol. Glutaminase (EC 1.4.1.13, 1.4.7.1, 3.5.1.2, 3.5.1.38, 4.3.3.6, 6.3.4.2, 6.3.5.2, 6.3.5.4, 6.3.5.5), encoded by NOEGBLFC_03203 or NOEGBLFC_03621.
- L-Glutamate + H2O + NAD+ <=> 2-Oxoglutarate + H+ + NADH + Ammonium in the cytosol. Glutamate dehydrogenase  NAD (EC 1.4.1.2, 1.4.1.3, 1.4.1.4), encoded by NOEGBLFC_03439 or NOEGBLFC_04654.
- L-Glutamate + H2O + NADP+ <=> 2-Oxoglutarate + H+ + NADPH + Ammonium in the cytosol. Glutamate dehydrogenase (NADP) (EC 1.4.1.13, 1.4.1.3, 1.4.1.4), encoded by NOEGBLFC_01380 or NOEGBLFC_03439 or NOEGBLFC_04654.
- 2-Oxoglutarate + L-Glutamine + H+ + NADH => 2 L-Glutamate + NAD+ in the cytosol. Glutamate synthase  NADH2 (EC 1.4.1.14), encoded by NOEGBLFC_01380.
- 2-Oxoglutarate + L-Glutamine + H+ + NADPH => 2 L-Glutamate + NADP+ in the cytosol. Glutamate synthase (NADPH) (EC 1.4.1.13), encoded by NOEGBLFC_01380.

Genes: NOEGBLFC_02196, NOEGBLFC_03975, NOEGBLFC_03439, NOEGBLFC_04654, NOEGBLFC_01380, NOEGBLFC_03203, NOEGBLFC_03621, NOEGBLFC_03586